One subsystem of Gut microbiome atlas model msp_0938, a genome-scale metabolic model of [Firmicutes] bacterium CAG:536 (metagenomic species pangenome msp_0938): 18 reactions.
The model file names no subsystems; reactions are grouped by the subsystem or pathway that their identifiers have in BiGG, VMH, KEGG or MetaCyc, so a group may be only a fragment of its pathway.

reaction | equation | compartment | EC | gene rule | PMID
L-Tyrosine:tRNA(Tyr) ligase (AMP-forming) | ATP + H+ + L-Tyrosine + tRNA(Tyr) => PPi + AMP + L-Tyrosyl-tRNA(Tyr) | cytosol | 6.1.1.1 | - | -
L-Alanine:tRNA(Ala) ligase (AMP-forming) | ATP + L-Alanine + H+ + tRNA(Ala) => PPi + AMP + L-Alanyl-tRNA | cytosol | 6.1.1.7 | - | -
L-Arginine:tRNA(Arg) ligase (AMP-forming) | ATP + L-Arginine + H+ + tRNA(Arg) => PPi + AMP + L-Arginyl-tRNA | cytosol | 6.1.1.19 | - | -
L-Asparagine:tRNA(Asn) ligase (AMP-forming) | ATP + H+ + L-Asparagine + tRNA(Asn) => PPi + AMP + Asn-tRNA(Asn) | cytosol | 6.1.1.22 | - | -
L-Cysteine:tRNA(Cys) ligase (AMP-forming) | ATP + H+ + L-Cysteine + tRNA(Cys) => PPi + AMP + L-Cysteinyl-tRNA(Cys) | cytosol | 6.1.1.16 | - | -
L-Glutamine:tRNA(Gln) ligase (AMP-forming) | ATP + L-Glutamine + H+ + tRNA(Gln) => PPi + AMP + Gln-tRNA(Gln) | cytosol | 6.1.1.18 | - | -
Glycine:tRNA(Gly) ligase (AMP-forming) | ATP + Glycine + H+ + tRNA(Gly) => PPi + AMP + Glycyl-tRNA(Gly) | cytosol | 6.1.1.14 | - | -
L-Histidine:tRNA(His) ligase (AMP-forming) | ATP + H+ + L-Histidine + tRNA(His) => PPi + AMP + L-Histidyl-tRNA(His) | cytosol | 6.1.1.21 | - | -
L-Isoleucine:tRNA(Ile) ligase (AMP-forming) | ATP + H+ + L-Isoleucine + tRNA(Ile) => PPi + AMP + L-Isoleucyl-tRNA(Ile) | cytosol | 6.1.1.5 | - | -
L-Leucine:tRNA(Leu) ligase (AMP-forming) | ATP + H+ + L-Leucine + tRNA(Leu) => PPi + AMP + L-Leucyl-tRNA | cytosol | 6.1.1.4 | - | -
L-Methionine:tRNAMet ligase (AMP-forming) | ATP + L-Methionine + H+ + tRNA(Met) => PPi + AMP + L-Methionyl-tRNA | cytosol | 6.1.1.10 | - | -
L-Phenylalanine:tRNA(Ala) ligase (AMP-forming) | ATP + L-Phenylalanine + H+ + tRNA(Phe) => PPi + AMP + L-Phenylalanyl-tRNA(Phe) | cytosol | 6.1.1.20 | - | -
L-Proline:tRNA(Pro) ligase (AMP-forming) | ATP + H+ + L-Proline + tRNA(Pro) => PPi + AMP + L-Prolyl-tRNA(Pro) | cytosol | 6.1.1.15 | - | -
L-Serine:tRNA(Ser) ligase (AMP-forming) | ATP + L-Serine + tRNA(Ser) => PPi + AMP + L-Seryl-tRNA(Ser) | cytosol | 6.1.1.11 | - | -
L-Threonine:tRNA(Thr) ligase (AMP-forming) | ATP + L-Threonine + tRNA(Thr) => PPi + AMP + L-Threonyl-tRNA(Thr) | cytosol | 6.1.1.3 | - | -
L-Tryptophan -tRNA(Trp) ligase (AMP-forming) | ATP + L-Tryptophan + H+ + tRNA(Trp) => PPi + AMP + L-Tryptophanyl-tRNA(Trp) | cytosol | 6.1.1.2 | - | -
L-Valine:tRNAVal ligase (AMP-forming) | ATP + H+ + L-Valine + tRNA(Val) => PPi + AMP + L-Valyl-tRNA(Val) | cytosol | 6.1.1.9 | - | -
L-Aspartate:tRNA(Asp) ligase (AMP-forming) | ATP + L-Aspartate + H+ + tRNA(Asp) => PPi + AMP + L-Aspartyl-tRNA(Asp) | cytosol | 6.1.1.12, 6.1.1.23 | - | -

Subsystem: Aminoacyl-tRNA biosynthesis